1574263.0 (lanl/friendlyNets): Thiamine metabolism
Organism: Candidatus Stoquefichus sp. KLE1796
7 reactions and 5 genes.
The model file names no subsystems; reactions are grouped by the subsystem or pathway that their identifiers have in BiGG, VMH, KEGG or MetaCyc, so a group may be only a fragment of its pathway.

1. ATP:4-amino-5-hydroxymethyl-2-methylpyrimidine 5-phosphotransferase, EC 2.7.1.49
   Toxopyrimidine + ATP -> 4-Amino-5-phosphomethyl-2-methylpyrimidine + ADP + H+  (cytosol)
   Genes: WP_050636826.1

2. ATP:4-amino-2-methyl-5-phosphomethylpyrimidine phosphotransferase, EC 2.7.4.7
   ATP + H+ + 4-Amino-5-phosphomethyl-2-methylpyrimidine -> ADP + 4-Amino-2-methyl-5-diphosphomethylpyrimidine  (cytosol)
   Genes: WP_050636826.1

3. 2-methyl-4-amino-5-hydroxymethylpyrimidine-diphosphate:4-methyl-5-(2-phosphoethyl)-thiazole 2-methyl-4-aminopyridine-5-methenyltransferase, EC 2.5.1.3
   4-Methyl-5--2-phosphoethyl-thiazole + 4-Amino-2-methyl-5-diphosphomethylpyrimidine -> Thiamine phosphate + PPi  (cytosol)
   Genes: WP_050637557.1

4. thiamine-phosphate diphosphorylase, EC 2.5.1.3
   2-(2-Carboxy-4-methylthiazol-5-yl)ethyl phosphate + 2 H+ + 4-Amino-2-methyl-5-diphosphomethylpyrimidine -> CO2 + PPi + Thiamine phosphate  (cytosol)
   Genes: WP_050637557.1

5. ATP:thiamine diphosphotransferase, EC 2.7.6.2
   Thiamin + ATP -> TPP + AMP + H+  (cytosol)
   Genes: WP_050635798.1

6. 1-Deoxy-D-xylulose-5-phosphate pyruvate-lyase (carboxylating), EC 2.2.1.7
   Pyruvate + H+ + Glyceraldehyde3-phosphate -> CO2 + 1-deoxy-D-xylulose5-phosphate  (cytosol)
   Genes: WP_050635685.1

7. ATP:4-methyl-5-(2-hydroxyethyl)-thiazole 2-phosphotransferase, EC 2.7.1.50
   4-Methyl-5--2-hydroxyethyl-thiazole + ATP -> ADP + H+ + 4-Methyl-5--2-phosphoethyl-thiazole  (cytosol)
   Genes: WP_050636828.1